AGORA2 Streptococcus pneumoniae GA43257: genome-scale metabolic model of Streptococcus pneumoniae GA43257 (version 2.01)
AGORA2 reconstructs the metabolism of human-associated microbes: drafts from KBase/ModelSEED refined with the DEMETER pipeline (Heinken et al. 2023, PMID 36658342).

The model has 1119 reactions, 964 metabolites and 628 genes. Metabolites by compartment: cytosol 820, extracellular space 144.

Subsystems (reactions, genes):
- Exchange/demand reaction: 157, 108
- Transport, extracellular: 143, 115
- Glycerophospholipid metabolism: 123, 16
- Fatty acid synthesis: 103, 4
- Nucleotide interconversion: 54, 25
- Cell wall biosynthesis: 52, 20
- Glycolysis/gluconeogenesis: 30, 29
- Folate metabolism: 23, 17
- Valine, leucine, and isoleucine metabolism: 22, 12
- Pyrimidine synthesis: 22, 15
- Ubiquinone and other terpenoid-quinone biosynthesis: 21, 1
- Methionine and cysteine metabolism: 19, 21
- Starch and sucrose metabolism: 19, 7
- Peptide metabolism: 18, 2
- Pentose phosphate pathway: 18, 16
- Pyruvate metabolism: 15, 18
- Aminosugar metabolism: 15, 16
- Arginine and proline metabolism: 14, 10
- Vitamin B12 metabolism: 11, 1
- Purine synthesis: 11, 9
- Vitamin B2 metabolism: 11, 9
- Glycine, serine, alanine, and threonine metabolism: 11, 9
- Phenylalanine metabolism: 11, 13
- NAD metabolism: 11, 9
- Galactose metabolism: 10, 12
- CoA synthesis: 9, 8
- Terpenoid backbone biosynthesis: 9, 1
- Thiamine metabolism: 9, 12
- Lysine metabolism: 8, 7
- Alanine and aspartate metabolism: 8, 10
- Tryptophan metabolism: 8, 11
- Plant polysaccharide degradation: 8, 1
- Purine catabolism: 7, 6
- Heme synthesis: 7, 2
- Pyrimidine catabolism: 7, 7
- Fructose and mannose metabolism: 7, 7
- Pentose and glucuronate interconversions: 6, 4
- Glutamate metabolism: 6, 5
- Glutathione metabolism: 5, 3
- Drug metabolism: 5, 3
- Squalene and cholesterol synthesis: 5, 5
- Vitamin B6 metabolism: 4, 5
- Propanoate metabolism: 4, 5
- Nucleotide salvage pathway: 4, 4
- Reactions with no subsystem: 4, 5
- Urea cycle: 4, 2
- Tetrahydrobiopterin metabolism: 3, 2
- Cholesterol metabolism: 3, 2
- Hyaluronan metabolism: 3, 0
- Inositol phosphate metabolism: 3, 1
- Tyrosine metabolism: 3, 5
- Butanoate metabolism: 2, 5
- Fatty acid oxidation: 2, 3
- Citric acid cycle: 2, 0
- Nucleotide sugar metabolism: 2, 2
- Lipopolysaccharide biosynthesis: 2, 2
- tRNA Charging: 2, 1
- ROS detoxification: 2, 2
- Benzoate degradation: 1, 1
- Ascorbate and aldarate metabolism: 1, 1
- Biotin metabolism: 1, 3
- Miscellaneous: 1, 1
- Histidine metabolism: 1, 1
- Biosynthesis of siderophore group nonribosomal peptides: 1, 1
- Glyoxylate and dicarboxylate metabolism: 1, 1
- Oxidative phosphorylation: 1, 1
- Others: 1, 2
- Sulfur metabolism: 1, 2
- Methane metabolism: 1, 0
- Unassigned: 1, 3